Probable phospholipid-transporting ATPase VD (gene ATP10D, UniProt Q9P241, HMDBP01239, locus 4p12); also called ATPase class V type 10D (part 5 of 22)

Organism: Homo sapiens

Associated metabolites
PC(18:1(11Z)/20:3(8Z,11Z,14Z)-2OH(5,6)); PC(18:1(11Z)/20:3(8Z,11Z,14Z)-O(5,6)); PC(18:1(11Z)/20:4(5E,8Z,12Z,14Z)-OH(11R)); PC(18:1(11Z)/20:4(5Z,7E,11Z,14Z)-OH(9)); PC(18:1(11Z)/20:4(5Z,8Z,10E,14Z)-OH(12S)); PC(18:1(11Z)/20:4(5Z,8Z,11Z,13E)+=O(15)); PC(18:1(11Z)/20:4(5Z,8Z,11Z,13E)-OH(15S)); PC(18:1(11Z)/20:4(5Z,8Z,11Z,14Z)-OH(16R)); PC(18:1(11Z)/20:4(5Z,8Z,11Z,14Z)-OH(17)); PC(18:1(11Z)/20:4(5Z,8Z,11Z,14Z)-OH(18R)); PC(18:1(11Z)/20:4(5Z,8Z,11Z,14Z)-OH(19S)); PC(18:1(11Z)/20:4(5Z,8Z,11Z,14Z)-OH(20)); PC(18:1(11Z)/20:4(6E,8Z,11Z,13E)-2OH(5S,15S)); PC(18:1(11Z)/20:4(6E,8Z,11Z,14Z)+=O(5)); PC(18:1(11Z)/20:4(6E,8Z,11Z,14Z)-OH(5S)); PC(18:1(11Z)/20:4(6Z,8E,10E,14Z)-2OH(5S,12R)); PC(18:1(11Z)/20:4(7E,9E,11Z,13E)-3OH(5S,6R,15S)); PC(18:1(11Z)/20:4(8Z,11Z,14Z,17Z)-2OH(5S,6R)); PC(18:1(11Z)/20:5(5Z,8Z,10E,14Z,17Z)-OH(12)); PC(18:1(11Z)/20:5(5Z,8Z,11Z,14Z,16E)-OH(18)); PC(18:1(11Z)/20:5(5Z,8Z,11Z,14Z,16E)-OH(18R)); PC(18:1(11Z)/20:5(6E,8Z,11Z,14Z,17Z)-OH(5)); PC(18:1(11Z)/20:5(7Z,9Z,11E,13E,17Z)-3OH(5,6,15)); PC(18:1(11Z)/22:5(4Z,7Z,10Z,13Z,19Z)-O(16,17)); PC(18:1(11Z)/22:6(4Z,7Z,10Z,12E,16Z,19Z)-OH(14)); PC(18:1(11Z)/22:6(4Z,7Z,10Z,13E,15E,19Z)-OH(17)); PC(18:1(11Z)/22:6(4Z,7Z,11E,13Z,15E,19Z)-2OH(10S,17)); PC(18:1(11Z)/22:6(4Z,8Z,10Z,13Z,16Z,19Z)-OH(7)); PC(18:1(11Z)/22:6(5Z,7Z,10Z,13Z,16Z,19Z)-OH(4)); PC(18:1(11Z)/22:6(5Z,8E,10Z,13Z,15E,19Z)-2OH(7S, 17S)); PC(18:1(11Z)/5-iso PGF2VI); PC(18:1(11Z)/6 keto-PGF1alpha); PC(18:1(11Z)/LTE4); PC(18:1(11Z)/PGD1); PC(18:1(11Z)/PGD2); PC(18:1(11Z)/PGE1); PC(18:1(11Z)/PGE2); PC(18:1(11Z)/PGF1alpha); PC(18:1(11Z)/PGF2alpha); PC(18:1(11Z)/PGJ2); PC(18:1(11Z)/TXB2); PC(18:1(12Z)-2OH(9,10)/14:0); PC(18:1(12Z)-2OH(9,10)/14:1(9Z)); PC(18:1(12Z)-2OH(9,10)/15:0); PC(18:1(12Z)-2OH(9,10)/16:0); PC(18:1(12Z)-2OH(9,10)/16:1(9Z)); PC(18:1(12Z)-2OH(9,10)/17:0); PC(18:1(12Z)-2OH(9,10)/18:0); PC(18:1(12Z)-2OH(9,10)/18:1(11Z)); PC(18:1(12Z)-2OH(9,10)/18:1(9Z)); PC(18:1(12Z)-2OH(9,10)/18:2(9Z,12Z)); PC(18:1(12Z)-2OH(9,10)/18:3(6Z,9Z,12Z)); PC(18:1(12Z)-2OH(9,10)/18:3(9Z,12Z,15Z)); PC(18:1(12Z)-2OH(9,10)/18:4(6Z,9Z,12Z,15Z)); PC(18:1(12Z)-2OH(9,10)/20:0); PC(18:1(12Z)-2OH(9,10)/20:1(11Z)); PC(18:1(12Z)-2OH(9,10)/20:2(11Z,14Z)); PC(18:1(12Z)-2OH(9,10)/20:3(5Z,8Z,11Z)); PC(18:1(12Z)-2OH(9,10)/20:3(8Z,11Z,14Z)); PC(18:1(12Z)-2OH(9,10)/20:4(5Z,8Z,11Z,14Z)); PC(18:1(12Z)-2OH(9,10)/20:4(8Z,11Z,14Z,17Z)); PC(18:1(12Z)-2OH(9,10)/20:5(5Z,8Z,11Z,14Z,17Z)); PC(18:1(12Z)-2OH(9,10)/22:0); PC(18:1(12Z)-2OH(9,10)/22:1(13Z)); PC(18:1(12Z)-2OH(9,10)/22:2(13Z,16Z)); PC(18:1(12Z)-2OH(9,10)/22:3(10Z,13Z,16Z)); PC(18:1(12Z)-2OH(9,10)/22:4(7Z,10Z,13Z,16Z)); PC(18:1(12Z)-2OH(9,10)/22:5(4Z,7Z,10Z,13Z,16Z)); PC(18:1(12Z)-2OH(9,10)/22:5(7Z,10Z,13Z,16Z,19Z)); PC(18:1(12Z)-2OH(9,10)/22:6(4Z,7Z,10Z,13Z,16Z,19Z)); PC(18:1(12Z)-2OH(9,10)/24:0); PC(18:1(12Z)-2OH(9,10)/24:1(15Z)); PC(18:1(12Z)-2OH(9,10)/2:0); PC(18:1(12Z)-2OH(9,10)/DiMe(11,3)); PC(18:1(12Z)-2OH(9,10)/DiMe(11,5)); PC(18:1(12Z)-2OH(9,10)/DiMe(13,5)); PC(18:1(12Z)-2OH(9,10)/DiMe(9,3)); PC(18:1(12Z)-2OH(9,10)/DiMe(9,5)); PC(18:1(12Z)-2OH(9,10)/P-16:0); PC(18:1(12Z)-2OH(9,10)/P-18:0); PC(18:1(12Z)-2OH(9,10)/P-18:1(11Z)); PC(18:1(12Z)-2OH(9,10)/P-18:1(9Z)); PC(18:1(12Z)-O(9S,10R)/14:0); PC(18:1(12Z)-O(9S,10R)/14:1(9Z)); PC(18:1(12Z)-O(9S,10R)/15:0); PC(18:1(12Z)-O(9S,10R)/16:0); PC(18:1(12Z)-O(9S,10R)/16:1(9Z)); PC(18:1(12Z)-O(9S,10R)/17:0); PC(18:1(12Z)-O(9S,10R)/18:0); PC(18:1(12Z)-O(9S,10R)/18:1(11Z)); PC(18:1(12Z)-O(9S,10R)/18:1(9Z)); PC(18:1(12Z)-O(9S,10R)/18:2(9Z,12Z)); PC(18:1(12Z)-O(9S,10R)/18:3(6Z,9Z,12Z)); PC(18:1(12Z)-O(9S,10R)/18:3(9Z,12Z,15Z)); PC(18:1(12Z)-O(9S,10R)/18:4(6Z,9Z,12Z,15Z)); PC(18:1(12Z)-O(9S,10R)/20:0); PC(18:1(12Z)-O(9S,10R)/20:1(11Z)); PC(18:1(12Z)-O(9S,10R)/20:2(11Z,14Z)); PC(18:1(12Z)-O(9S,10R)/20:3(5Z,8Z,11Z)); PC(18:1(12Z)-O(9S,10R)/20:3(8Z,11Z,14Z)); PC(18:1(12Z)-O(9S,10R)/20:4(5Z,8Z,11Z,14Z)); PC(18:1(12Z)-O(9S,10R)/20:4(8Z,11Z,14Z,17Z)); PC(18:1(12Z)-O(9S,10R)/20:5(5Z,8Z,11Z,14Z,17Z)); PC(18:1(12Z)-O(9S,10R)/22:0); PC(18:1(12Z)-O(9S,10R)/22:1(13Z)); PC(18:1(12Z)-O(9S,10R)/22:2(13Z,16Z)); PC(18:1(12Z)-O(9S,10R)/22:3(10Z,13Z,16Z)); PC(18:1(12Z)-O(9S,10R)/22:4(7Z,10Z,13Z,16Z)); PC(18:1(12Z)-O(9S,10R)/22:5(4Z,7Z,10Z,13Z,16Z)); PC(18:1(12Z)-O(9S,10R)/22:5(7Z,10Z,13Z,16Z,19Z)); PC(18:1(12Z)-O(9S,10R)/22:6(4Z,7Z,10Z,13Z,16Z,19Z)); PC(18:1(12Z)-O(9S,10R)/24:0); PC(18:1(12Z)-O(9S,10R)/24:1(15Z)); PC(18:1(12Z)-O(9S,10R)/2:0); PC(18:1(12Z)-O(9S,10R)/DiMe(11,3)); PC(18:1(12Z)-O(9S,10R)/DiMe(11,5)); PC(18:1(12Z)-O(9S,10R)/DiMe(13,5)); PC(18:1(12Z)-O(9S,10R)/DiMe(9,3)); PC(18:1(12Z)-O(9S,10R)/DiMe(9,5)); PC(18:1(12Z)-O(9S,10R)/P-16:0); PC(18:1(12Z)-O(9S,10R)/P-18:0); PC(18:1(12Z)-O(9S,10R)/P-18:1(11Z)); PC(18:1(12Z)-O(9S,10R)/P-18:1(9Z)); PC(18:1(6Z)/0:0); PC(18:1(9Z)-O(12,13)/14:0); PC(18:1(9Z)-O(12,13)/14:1(9Z)); PC(18:1(9Z)-O(12,13)/15:0); PC(18:1(9Z)-O(12,13)/16:0); PC(18:1(9Z)-O(12,13)/16:1(9Z)); PC(18:1(9Z)-O(12,13)/17:0); PC(18:1(9Z)-O(12,13)/18:0); PC(18:1(9Z)-O(12,13)/18:1(11Z)); PC(18:1(9Z)-O(12,13)/18:1(9Z)); PC(18:1(9Z)-O(12,13)/18:2(9Z,12Z)); PC(18:1(9Z)-O(12,13)/18:3(6Z,9Z,12Z)); PC(18:1(9Z)-O(12,13)/18:3(9Z,12Z,15Z)); PC(18:1(9Z)-O(12,13)/18:4(6Z,9Z,12Z,15Z)); PC(18:1(9Z)-O(12,13)/20:0); PC(18:1(9Z)-O(12,13)/20:1(11Z)); PC(18:1(9Z)-O(12,13)/20:2(11Z,14Z)); PC(18:1(9Z)-O(12,13)/20:3(5Z,8Z,11Z)); PC(18:1(9Z)-O(12,13)/20:3(8Z,11Z,14Z)); PC(18:1(9Z)-O(12,13)/20:4(5Z,8Z,11Z,14Z)); PC(18:1(9Z)-O(12,13)/20:4(8Z,11Z,14Z,17Z)); PC(18:1(9Z)-O(12,13)/20:5(5Z,8Z,11Z,14Z,17Z)); PC(18:1(9Z)-O(12,13)/22:0); PC(18:1(9Z)-O(12,13)/22:1(13Z)); PC(18:1(9Z)-O(12,13)/22:2(13Z,16Z)); PC(18:1(9Z)-O(12,13)/22:3(10Z,13Z,16Z)); PC(18:1(9Z)-O(12,13)/22:4(7Z,10Z,13Z,16Z)); PC(18:1(9Z)-O(12,13)/22:5(4Z,7Z,10Z,13Z,16Z)); PC(18:1(9Z)-O(12,13)/22:5(7Z,10Z,13Z,16Z,19Z)); PC(18:1(9Z)-O(12,13)/22:6(4Z,7Z,10Z,13Z,16Z,19Z)); PC(18:1(9Z)-O(12,13)/24:0); PC(18:1(9Z)-O(12,13)/24:1(15Z)); PC(18:1(9Z)-O(12,13)/2:0); PC(18:1(9Z)-O(12,13)/DiMe(11,3)); PC(18:1(9Z)-O(12,13)/DiMe(11,5)); PC(18:1(9Z)-O(12,13)/DiMe(13,5)); PC(18:1(9Z)-O(12,13)/DiMe(9,3)); PC(18:1(9Z)-O(12,13)/DiMe(9,5)); PC(18:1(9Z)-O(12,13)/P-16:0); PC(18:1(9Z)-O(12,13)/P-18:0); PC(18:1(9Z)-O(12,13)/P-18:1(11Z)); PC(18:1(9Z)-O(12,13)/P-18:1(9Z)); PC(18:1(9Z)/17:0); PC(18:1(9Z)/18:1(12Z)-2OH(9,10)); PC(18:1(9Z)/18:1(12Z)-O(9S,10R)); PC(18:1(9Z)/18:1(9Z)-O(12,13)); PC(18:1(9Z)/18:2(10E,12Z)+=O(9)); PC(18:1(9Z)/18:2(6Z,9Z)); PC(18:1(9Z)/18:2(9Z,11E)+=O(13)); PC(18:1(9Z)/18:3(10,12,15)-OH(9)); PC(18:1(9Z)/18:3(9,11,15)-OH(13)); PC(18:1(9Z)/20:3(5Z,11Z,14Z)-O(8,9)); PC(18:1(9Z)/20:3(5Z,8Z,11Z)-O(14R,15S)); PC(18:1(9Z)/20:3(5Z,8Z,14Z)-O(11S,12R)); PC(18:1(9Z)/20:3(6,8,11)-OH(5)); PC(18:1(9Z)/20:3(8Z,11Z,14Z)-2OH(5,6)); PC(18:1(9Z)/20:3(8Z,11Z,14Z)-O(5,6)); PC(18:1(9Z)/20:4(5E,8Z,12Z,14Z)-OH(11R)); PC(18:1(9Z)/20:4(5Z,7E,11Z,14Z)-OH(9)); PC(18:1(9Z)/20:4(5Z,8Z,10E,14Z)-OH(12S)); PC(18:1(9Z)/20:4(5Z,8Z,11Z,13E)+=O(15)); PC(18:1(9Z)/20:4(5Z,8Z,11Z,13E)-OH(15S)); PC(18:1(9Z)/20:4(5Z,8Z,11Z,14Z)-OH(16R)); PC(18:1(9Z)/20:4(5Z,8Z,11Z,14Z)-OH(17)); PC(18:1(9Z)/20:4(5Z,8Z,11Z,14Z)-OH(18R)); PC(18:1(9Z)/20:4(5Z,8Z,11Z,14Z)-OH(19S)); PC(18:1(9Z)/20:4(5Z,8Z,11Z,14Z)-OH(20)); PC(18:1(9Z)/20:4(6E,8Z,11Z,13E)-2OH(5S,15S)); PC(18:1(9Z)/20:4(6E,8Z,11Z,14Z)+=O(5)); PC(18:1(9Z)/20:4(6E,8Z,11Z,14Z)-OH(5S)); PC(18:1(9Z)/20:4(6Z,8E,10E,14Z)-2OH(5S,12R)); PC(18:1(9Z)/20:4(7E,9E,11Z,13E)-3OH(5S,6R,15S)); PC(18:1(9Z)/20:4(8Z,11Z,14Z,17Z)-2OH(5S,6R)); PC(18:1(9Z)/20:5(5Z,8Z,10E,14Z,17Z)-OH(12)); PC(18:1(9Z)/20:5(5Z,8Z,11Z,14Z,16E)-OH(18)); PC(18:1(9Z)/20:5(5Z,8Z,11Z,14Z,16E)-OH(18R)); PC(18:1(9Z)/20:5(6E,8Z,11Z,14Z,17Z)-OH(5)); PC(18:1(9Z)/20:5(7Z,9Z,11E,13E,17Z)-3OH(5,6,15)); PC(18:1(9Z)/22:5(4Z,7Z,10Z,13Z,19Z)-O(16,17)); PC(18:1(9Z)/22:6(4Z,7Z,10Z,12E,16Z,19Z)-OH(14)); PC(18:1(9Z)/22:6(4Z,7Z,10Z,13E,15E,19Z)-OH(17)); PC(18:1(9Z)/22:6(4Z,7Z,11E,13Z,15E,19Z)-2OH(10S,17)); PC(18:1(9Z)/22:6(4Z,8Z,10Z,13Z,16Z,19Z)-OH(7)); PC(18:1(9Z)/22:6(5Z,7Z,10Z,13Z,16Z,19Z)-OH(4)); PC(18:1(9Z)/22:6(5Z,8E,10Z,13Z,15E,19Z)-2OH(7S, 17S)); PC(18:1(9Z)/5-iso PGF2VI); PC(18:1(9Z)/6 keto-PGF1alpha); PC(18:1(9Z)/LTE4); PC(18:1(9Z)/PGD1); PC(18:1(9Z)/PGD2); PC(18:1(9Z)/PGE1); PC(18:1(9Z)/PGE2); PC(18:1(9Z)/PGF1alpha); PC(18:1(9Z)/PGF2alpha); PC(18:1(9Z)/PGJ2); PC(18:1(9Z)/TXB2); PC(18:2(10E,12Z)+=O(9)/14:0); PC(18:2(10E,12Z)+=O(9)/14:1(9Z)); PC(18:2(10E,12Z)+=O(9)/15:0); PC(18:2(10E,12Z)+=O(9)/16:0); PC(18:2(10E,12Z)+=O(9)/16:1(9Z)); PC(18:2(10E,12Z)+=O(9)/17:0); PC(18:2(10E,12Z)+=O(9)/18:0); PC(18:2(10E,12Z)+=O(9)/18:1(11Z)); PC(18:2(10E,12Z)+=O(9)/18:1(9Z)); PC(18:2(10E,12Z)+=O(9)/18:2(9Z,12Z)); PC(18:2(10E,12Z)+=O(9)/18:3(6Z,9Z,12Z)); PC(18:2(10E,12Z)+=O(9)/18:3(9Z,12Z,15Z)); PC(18:2(10E,12Z)+=O(9)/18:4(6Z,9Z,12Z,15Z)); PC(18:2(10E,12Z)+=O(9)/20:0); PC(18:2(10E,12Z)+=O(9)/20:1(11Z)); PC(18:2(10E,12Z)+=O(9)/20:2(11Z,14Z)); PC(18:2(10E,12Z)+=O(9)/20:3(5Z,8Z,11Z)); PC(18:2(10E,12Z)+=O(9)/20:3(8Z,11Z,14Z)); PC(18:2(10E,12Z)+=O(9)/20:4(5Z,8Z,11Z,14Z)); PC(18:2(10E,12Z)+=O(9)/20:4(8Z,11Z,14Z,17Z)); PC(18:2(10E,12Z)+=O(9)/20:5(5Z,8Z,11Z,14Z,17Z)); PC(18:2(10E,12Z)+=O(9)/22:0); PC(18:2(10E,12Z)+=O(9)/22:1(13Z)); PC(18:2(10E,12Z)+=O(9)/22:2(13Z,16Z)); PC(18:2(10E,12Z)+=O(9)/22:3(10Z,13Z,16Z)); PC(18:2(10E,12Z)+=O(9)/22:4(7Z,10Z,13Z,16Z)); PC(18:2(10E,12Z)+=O(9)/22:5(4Z,7Z,10Z,13Z,16Z)); PC(18:2(10E,12Z)+=O(9)/22:5(7Z,10Z,13Z,16Z,19Z)); PC(18:2(10E,12Z)+=O(9)/22:6(4Z,7Z,10Z,13Z,16Z,19Z)); PC(18:2(10E,12Z)+=O(9)/24:0); PC(18:2(10E,12Z)+=O(9)/24:1(15Z)); PC(18:2(10E,12Z)+=O(9)/2:0); PC(18:2(10E,12Z)+=O(9)/DiMe(11,3)); PC(18:2(10E,12Z)+=O(9)/DiMe(11,5)); PC(18:2(10E,12Z)+=O(9)/DiMe(13,5)); PC(18:2(10E,12Z)+=O(9)/DiMe(9,3)); PC(18:2(10E,12Z)+=O(9)/DiMe(9,5)); PC(18:2(10E,12Z)+=O(9)/P-16:0); PC(18:2(10E,12Z)+=O(9)/P-18:0); PC(18:2(10E,12Z)+=O(9)/P-18:1(11Z)); PC(18:2(10E,12Z)+=O(9)/P-18:1(9Z)); PC(18:2(9Z,11E)+=O(13)/14:0); PC(18:2(9Z,11E)+=O(13)/14:1(9Z)); PC(18:2(9Z,11E)+=O(13)/15:0); PC(18:2(9Z,11E)+=O(13)/16:0); PC(18:2(9Z,11E)+=O(13)/16:1(9Z)); PC(18:2(9Z,11E)+=O(13)/17:0); PC(18:2(9Z,11E)+=O(13)/18:0); PC(18:2(9Z,11E)+=O(13)/18:1(11Z)); PC(18:2(9Z,11E)+=O(13)/18:1(9Z)); PC(18:2(9Z,11E)+=O(13)/18:2(9Z,12Z)); PC(18:2(9Z,11E)+=O(13)/18:3(6Z,9Z,12Z)); PC(18:2(9Z,11E)+=O(13)/18:3(9Z,12Z,15Z)); PC(18:2(9Z,11E)+=O(13)/18:4(6Z,9Z,12Z,15Z)); PC(18:2(9Z,11E)+=O(13)/20:0); PC(18:2(9Z,11E)+=O(13)/20:1(11Z)); PC(18:2(9Z,11E)+=O(13)/20:2(11Z,14Z)); PC(18:2(9Z,11E)+=O(13)/20:3(5Z,8Z,11Z)); PC(18:2(9Z,11E)+=O(13)/20:3(8Z,11Z,14Z)); PC(18:2(9Z,11E)+=O(13)/20:4(5Z,8Z,11Z,14Z)); PC(18:2(9Z,11E)+=O(13)/20:4(8Z,11Z,14Z,17Z)); PC(18:2(9Z,11E)+=O(13)/20:5(5Z,8Z,11Z,14Z,17Z)); PC(18:2(9Z,11E)+=O(13)/22:0); PC(18:2(9Z,11E)+=O(13)/22:1(13Z)); PC(18:2(9Z,11E)+=O(13)/22:2(13Z,16Z)); PC(18:2(9Z,11E)+=O(13)/22:3(10Z,13Z,16Z)); PC(18:2(9Z,11E)+=O(13)/22:4(7Z,10Z,13Z,16Z)); PC(18:2(9Z,11E)+=O(13)/22:5(4Z,7Z,10Z,13Z,16Z)); PC(18:2(9Z,11E)+=O(13)/22:5(7Z,10Z,13Z,16Z,19Z)); PC(18:2(9Z,11E)+=O(13)/22:6(4Z,7Z,10Z,13Z,16Z,19Z)); PC(18:2(9Z,11E)+=O(13)/24:0); PC(18:2(9Z,11E)+=O(13)/24:1(15Z)); PC(18:2(9Z,11E)+=O(13)/2:0); PC(18:2(9Z,11E)+=O(13)/DiMe(11,3)); PC(18:2(9Z,11E)+=O(13)/DiMe(11,5)); PC(18:2(9Z,11E)+=O(13)/DiMe(13,5)); PC(18:2(9Z,11E)+=O(13)/DiMe(9,3)); PC(18:2(9Z,11E)+=O(13)/DiMe(9,5)); PC(18:2(9Z,11E)+=O(13)/P-16:0); PC(18:2(9Z,11E)+=O(13)/P-18:0); PC(18:2(9Z,11E)+=O(13)/P-18:1(11Z)); PC(18:2(9Z,11E)+=O(13)/P-18:1(9Z)); PC(18:2(9Z,12Z)/17:0); PC(18:2(9Z,12Z)/18:1(12Z)-2OH(9,10)); PC(18:2(9Z,12Z)/18:1(12Z)-O(9S,10R)); PC(18:2(9Z,12Z)/18:1(9Z)-O(12,13)); PC(18:2(9Z,12Z)/18:2(10E,12Z)+=O(9)); PC(18:2(9Z,12Z)/18:2(9Z,11E)+=O(13)); PC(18:2(9Z,12Z)/18:3(10,12,15)-OH(9)); PC(18:2(9Z,12Z)/18:3(9,11,15)-OH(13)); PC(18:2(9Z,12Z)/19:0); PC(18:2(9Z,12Z)/20:3(5Z,11Z,14Z)-O(8,9)); PC(18:2(9Z,12Z)/20:3(5Z,8Z,11Z)-O(14R,15S)); PC(18:2(9Z,12Z)/20:3(5Z,8Z,14Z)-O(11S,12R)); PC(18:2(9Z,12Z)/20:3(6,8,11)-OH(5)); PC(18:2(9Z,12Z)/20:3(8Z,11Z,14Z)-2OH(5,6)); PC(18:2(9Z,12Z)/20:3(8Z,11Z,14Z)-O(5,6)); PC(18:2(9Z,12Z)/20:4(5E,8Z,12Z,14Z)-OH(11R)); PC(18:2(9Z,12Z)/20:4(5Z,7E,11Z,14Z)-OH(9)); PC(18:2(9Z,12Z)/20:4(5Z,8Z,10E,14Z)-OH(12S)); PC(18:2(9Z,12Z)/20:4(5Z,8Z,11Z,13E)+=O(15)); PC(18:2(9Z,12Z)/20:4(5Z,8Z,11Z,13E)-OH(15S)); PC(18:2(9Z,12Z)/20:4(5Z,8Z,11Z,14Z)-OH(16R)); PC(18:2(9Z,12Z)/20:4(5Z,8Z,11Z,14Z)-OH(17)); PC(18:2(9Z,12Z)/20:4(5Z,8Z,11Z,14Z)-OH(18R)); PC(18:2(9Z,12Z)/20:4(5Z,8Z,11Z,14Z)-OH(19S)); PC(18:2(9Z,12Z)/20:4(5Z,8Z,11Z,14Z)-OH(20)); PC(18:2(9Z,12Z)/20:4(6E,8Z,11Z,13E)-2OH(5S,15S)); PC(18:2(9Z,12Z)/20:4(6E,8Z,11Z,14Z)+=O(5)); PC(18:2(9Z,12Z)/20:4(6E,8Z,11Z,14Z)-OH(5S)); PC(18:2(9Z,12Z)/20:4(6Z,8E,10E,14Z)-2OH(5S,12R)); PC(18:2(9Z,12Z)/20:4(7E,9E,11Z,13E)-3OH(5S,6R,15S)); PC(18:2(9Z,12Z)/20:4(8Z,11Z,14Z,17Z)-2OH(5S,6R)); PC(18:2(9Z,12Z)/20:5(5Z,8Z,10E,14Z,17Z)-OH(12)); PC(18:2(9Z,12Z)/20:5(5Z,8Z,11Z,14Z,16E)-OH(18)); PC(18:2(9Z,12Z)/20:5(5Z,8Z,11Z,14Z,16E)-OH(18R)); PC(18:2(9Z,12Z)/20:5(6E,8Z,11Z,14Z,17Z)-OH(5)); PC(18:2(9Z,12Z)/20:5(7Z,9Z,11E,13E,17Z)-3OH(5,6,15)); PC(18:2(9Z,12Z)/22:5(4Z,7Z,10Z,13Z,19Z)-O(16,17)); PC(18:2(9Z,12Z)/22:6(4Z,7Z,10Z,12E,16Z,19Z)-OH(14)); PC(18:2(9Z,12Z)/22:6(4Z,7Z,10Z,13E,15E,19Z)-OH(17)); PC(18:2(9Z,12Z)/22:6(4Z,7Z,11E,13Z,15E,19Z)-2OH(10S,17)); PC(18:2(9Z,12Z)/22:6(4Z,8Z,10Z,13Z,16Z,19Z)-OH(7)); PC(18:2(9Z,12Z)/22:6(5Z,7Z,10Z,13Z,16Z,19Z)-OH(4)); PC(18:2(9Z,12Z)/22:6(5Z,8E,10Z,13Z,15E,19Z)-2OH(7S, 17S)); PC(18:2(9Z,12Z)/5-iso PGF2VI); PC(18:2(9Z,12Z)/6 keto-PGF1alpha); PC(18:2(9Z,12Z)/LTE4); PC(18:2(9Z,12Z)/PGD1); PC(18:2(9Z,12Z)/PGD2); PC(18:2(9Z,12Z)/PGE1); PC(18:2(9Z,12Z)/PGE2); PC(18:2(9Z,12Z)/PGF1alpha); PC(18:2(9Z,12Z)/PGJ2); PC(18:2(9Z,12Z)/TXB2); PC(18:3(10,12,15)-OH(9)/14:0); PC(18:3(10,12,15)-OH(9)/14:1(9Z)); PC(18:3(10,12,15)-OH(9)/15:0); PC(18:3(10,12,15)-OH(9)/16:0); PC(18:3(10,12,15)-OH(9)/16:1(9Z)); PC(18:3(10,12,15)-OH(9)/17:0); PC(18:3(10,12,15)-OH(9)/18:0); PC(18:3(10,12,15)-OH(9)/18:1(11Z)); PC(18:3(10,12,15)-OH(9)/18:1(9Z)); PC(18:3(10,12,15)-OH(9)/18:2(9Z,12Z)); PC(18:3(10,12,15)-OH(9)/18:3(6Z,9Z,12Z)); PC(18:3(10,12,15)-OH(9)/18:3(9Z,12Z,15Z)); PC(18:3(10,12,15)-OH(9)/18:4(6Z,9Z,12Z,15Z)); PC(18:3(10,12,15)-OH(9)/20:0); PC(18:3(10,12,15)-OH(9)/20:1(11Z)); PC(18:3(10,12,15)-OH(9)/20:2(11Z,14Z)); PC(18:3(10,12,15)-OH(9)/20:3(5Z,8Z,11Z)); PC(18:3(10,12,15)-OH(9)/20:3(8Z,11Z,14Z)); PC(18:3(10,12,15)-OH(9)/20:4(5Z,8Z,11Z,14Z)); PC(18:3(10,12,15)-OH(9)/20:4(8Z,11Z,14Z,17Z)); PC(18:3(10,12,15)-OH(9)/20:5(5Z,8Z,11Z,14Z,17Z)); PC(18:3(10,12,15)-OH(9)/22:0); PC(18:3(10,12,15)-OH(9)/22:1(13Z)); PC(18:3(10,12,15)-OH(9)/22:2(13Z,16Z)); PC(18:3(10,12,15)-OH(9)/22:3(10Z,13Z,16Z)); PC(18:3(10,12,15)-OH(9)/22:4(7Z,10Z,13Z,16Z)); PC(18:3(10,12,15)-OH(9)/22:5(4Z,7Z,10Z,13Z,16Z)); PC(18:3(10,12,15)-OH(9)/22:5(7Z,10Z,13Z,16Z,19Z)); PC(18:3(10,12,15)-OH(9)/22:6(4Z,7Z,10Z,13Z,16Z,19Z)); PC(18:3(10,12,15)-OH(9)/24:0); PC(18:3(10,12,15)-OH(9)/24:1(15Z)); PC(18:3(10,12,15)-OH(9)/2:0); PC(18:3(10,12,15)-OH(9)/DiMe(11,3)); PC(18:3(10,12,15)-OH(9)/DiMe(11,5)); PC(18:3(10,12,15)-OH(9)/DiMe(13,5)); PC(18:3(10,12,15)-OH(9)/DiMe(9,3)); PC(18:3(10,12,15)-OH(9)/DiMe(9,5)); PC(18:3(10,12,15)-OH(9)/P-16:0); PC(18:3(10,12,15)-OH(9)/P-18:0); PC(18:3(10,12,15)-OH(9)/P-18:1(11Z)); PC(18:3(10,12,15)-OH(9)/P-18:1(9Z)); PC(18:3(6Z,9Z,12Z)/18:1(12Z)-2OH(9,10)); PC(18:3(6Z,9Z,12Z)/18:1(12Z)-O(9S,10R)); PC(18:3(6Z,9Z,12Z)/18:1(9Z)-O(12,13)); PC(18:3(6Z,9Z,12Z)/18:2(10E,12Z)+=O(9)); PC(18:3(6Z,9Z,12Z)/18:2(9Z,11E)+=O(13)); PC(18:3(6Z,9Z,12Z)/18:3(10,12,15)-OH(9)); PC(18:3(6Z,9Z,12Z)/18:3(9,11,15)-OH(13)); PC(18:3(6Z,9Z,12Z)/20:3(5Z,11Z,14Z)-O(8,9)); PC(18:3(6Z,9Z,12Z)/20:3(5Z,8Z,11Z)-O(14R,15S)); PC(18:3(6Z,9Z,12Z)/20:3(5Z,8Z,14Z)-O(11S,12R)); PC(18:3(6Z,9Z,12Z)/20:3(6,8,11)-OH(5)); PC(18:3(6Z,9Z,12Z)/20:3(8Z,11Z,14Z)-2OH(5,6)); PC(18:3(6Z,9Z,12Z)/20:3(8Z,11Z,14Z)-O(5,6)); PC(18:3(6Z,9Z,12Z)/20:4(5E,8Z,12Z,14Z)-OH(11R)); PC(18:3(6Z,9Z,12Z)/20:4(5Z,7E,11Z,14Z)-OH(9)); PC(18:3(6Z,9Z,12Z)/20:4(5Z,8Z,10E,14Z)-OH(12S)); PC(18:3(6Z,9Z,12Z)/20:4(5Z,8Z,11Z,13E)+=O(15)); PC(18:3(6Z,9Z,12Z)/20:4(5Z,8Z,11Z,13E)-OH(15S)); PC(18:3(6Z,9Z,12Z)/20:4(5Z,8Z,11Z,14Z)-OH(16R)); PC(18:3(6Z,9Z,12Z)/20:4(5Z,8Z,11Z,14Z)-OH(17)); PC(18:3(6Z,9Z,12Z)/20:4(5Z,8Z,11Z,14Z)-OH(18R)); PC(18:3(6Z,9Z,12Z)/20:4(5Z,8Z,11Z,14Z)-OH(19S)); PC(18:3(6Z,9Z,12Z)/20:4(5Z,8Z,11Z,14Z)-OH(20)); PC(18:3(6Z,9Z,12Z)/20:4(6E,8Z,11Z,13E)-2OH(5S,15S)); PC(18:3(6Z,9Z,12Z)/20:4(6E,8Z,11Z,14Z)+=O(5)); PC(18:3(6Z,9Z,12Z)/20:4(6E,8Z,11Z,14Z)-OH(5S)); PC(18:3(6Z,9Z,12Z)/20:4(6Z,8E,10E,14Z)-2OH(5S,12R)); PC(18:3(6Z,9Z,12Z)/20:4(7E,9E,11Z,13E)-3OH(5S,6R,15S)); PC(18:3(6Z,9Z,12Z)/20:4(8Z,11Z,14Z,17Z)-2OH(5S,6R)); PC(18:3(6Z,9Z,12Z)/20:5(5Z,8Z,10E,14Z,17Z)-OH(12)); PC(18:3(6Z,9Z,12Z)/20:5(5Z,8Z,11Z,14Z,16E)-OH(18)); PC(18:3(6Z,9Z,12Z)/20:5(5Z,8Z,11Z,14Z,16E)-OH(18R)); PC(18:3(6Z,9Z,12Z)/20:5(6E,8Z,11Z,14Z,17Z)-OH(5)); PC(18:3(6Z,9Z,12Z)/20:5(7Z,9Z,11E,13E,17Z)-3OH(5,6,15)); PC(18:3(6Z,9Z,12Z)/22:5(4Z,7Z,10Z,13Z,19Z)-O(16,17)); PC(18:3(6Z,9Z,12Z)/22:6(4Z,7Z,10Z,12E,16Z,19Z)-OH(14)); PC(18:3(6Z,9Z,12Z)/22:6(4Z,7Z,10Z,13E,15E,19Z)-OH(17)); PC(18:3(6Z,9Z,12Z)/22:6(4Z,7Z,11E,13Z,15E,19Z)-2OH(10S,17)); PC(18:3(6Z,9Z,12Z)/22:6(4Z,8Z,10Z,13Z,16Z,19Z)-OH(7)); PC(18:3(6Z,9Z,12Z)/22:6(5Z,7Z,10Z,13Z,16Z,19Z)-OH(4)); PC(18:3(6Z,9Z,12Z)/22:6(5Z,8E,10Z,13Z,15E,19Z)-2OH(7S, 17S)); PC(18:3(6Z,9Z,12Z)/5-iso PGF2VI); PC(18:3(6Z,9Z,12Z)/6 keto-PGF1alpha); PC(18:3(6Z,9Z,12Z)/LTE4); PC(18:3(6Z,9Z,12Z)/PGD1); PC(18:3(6Z,9Z,12Z)/PGD2); PC(18:3(6Z,9Z,12Z)/PGE1); PC(18:3(6Z,9Z,12Z)/PGE2); PC(18:3(6Z,9Z,12Z)/PGF1alpha); PC(18:3(6Z,9Z,12Z)/PGF2alpha); PC(18:3(6Z,9Z,12Z)/PGJ2); PC(18:3(6Z,9Z,12Z)/TXB2); PC(18:3(9,11,15)-OH(13)/14:0); PC(18:3(9,11,15)-OH(13)/14:1(9Z)); PC(18:3(9,11,15)-OH(13)/15:0); PC(18:3(9,11,15)-OH(13)/16:0); PC(18:3(9,11,15)-OH(13)/16:1(9Z)); PC(18:3(9,11,15)-OH(13)/17:0); PC(18:3(9,11,15)-OH(13)/18:0); PC(18:3(9,11,15)-OH(13)/18:1(11Z)); PC(18:3(9,11,15)-OH(13)/18:1(9Z)); PC(18:3(9,11,15)-OH(13)/18:2(9Z,12Z)); PC(18:3(9,11,15)-OH(13)/18:3(6Z,9Z,12Z)); PC(18:3(9,11,15)-OH(13)/18:3(9Z,12Z,15Z)); PC(18:3(9,11,15)-OH(13)/18:4(6Z,9Z,12Z,15Z)); PC(18:3(9,11,15)-OH(13)/20:0); PC(18:3(9,11,15)-OH(13)/20:1(11Z)); PC(18:3(9,11,15)-OH(13)/20:2(11Z,14Z)); PC(18:3(9,11,15)-OH(13)/20:3(5Z,8Z,11Z)); PC(18:3(9,11,15)-OH(13)/20:3(8Z,11Z,14Z)); PC(18:3(9,11,15)-OH(13)/20:4(5Z,8Z,11Z,14Z)); PC(18:3(9,11,15)-OH(13)/20:4(8Z,11Z,14Z,17Z)); PC(18:3(9,11,15)-OH(13)/20:5(5Z,8Z,11Z,14Z,17Z)); PC(18:3(9,11,15)-OH(13)/22:0); PC(18:3(9,11,15)-OH(13)/22:1(13Z)); PC(18:3(9,11,15)-OH(13)/22:2(13Z,16Z)); PC(18:3(9,11,15)-OH(13)/22:3(10Z,13Z,16Z)); PC(18:3(9,11,15)-OH(13)/22:4(7Z,10Z,13Z,16Z)); PC(18:3(9,11,15)-OH(13)/22:5(4Z,7Z,10Z,13Z,16Z)); PC(18:3(9,11,15)-OH(13)/22:5(7Z,10Z,13Z,16Z,19Z)); PC(18:3(9,11,15)-OH(13)/22:6(4Z,7Z,10Z,13Z,16Z,19Z)); PC(18:3(9,11,15)-OH(13)/24:0); PC(18:3(9,11,15)-OH(13)/24:1(15Z)); PC(18:3(9,11,15)-OH(13)/2:0); PC(18:3(9,11,15)-OH(13)/DiMe(11,3)); PC(18:3(9,11,15)-OH(13)/DiMe(11,5)); PC(18:3(9,11,15)-OH(13)/DiMe(13,5)); PC(18:3(9,11,15)-OH(13)/DiMe(9,3)); PC(18:3(9,11,15)-OH(13)/DiMe(9,5)); PC(18:3(9,11,15)-OH(13)/P-16:0); PC(18:3(9,11,15)-OH(13)/P-18:0); PC(18:3(9,11,15)-OH(13)/P-18:1(11Z)); PC(18:3(9,11,15)-OH(13)/P-18:1(9Z)); PC(18:3(9Z,12Z,15Z)/18:1(12Z)-2OH(9,10)); PC(18:3(9Z,12Z,15Z)/18:1(12Z)-O(9S,10R)); PC(18:3(9Z,12Z,15Z)/18:1(9Z)-O(12,13)); PC(18:3(9Z,12Z,15Z)/18:2(10E,12Z)+=O(9)); PC(18:3(9Z,12Z,15Z)/18:2(9Z,11E)+=O(13)); PC(18:3(9Z,12Z,15Z)/18:3(10,12,15)-OH(9)); PC(18:3(9Z,12Z,15Z)/18:3(9,11,15)-OH(13)); PC(18:3(9Z,12Z,15Z)/19:0); PC(18:3(9Z,12Z,15Z)/19:1(9Z)); PC(18:3(9Z,12Z,15Z)/20:3(5Z,11Z,14Z)-O(8,9)); PC(18:3(9Z,12Z,15Z)/20:3(5Z,8Z,11Z)-O(14R,15S)); PC(18:3(9Z,12Z,15Z)/20:3(5Z,8Z,14Z)-O(11S,12R)); PC(18:3(9Z,12Z,15Z)/20:3(6,8,11)-OH(5)); PC(18:3(9Z,12Z,15Z)/20:3(8Z,11Z,14Z)-2OH(5,6)); PC(18:3(9Z,12Z,15Z)/20:3(8Z,11Z,14Z)-O(5,6)); PC(18:3(9Z,12Z,15Z)/20:4(5E,8Z,12Z,14Z)-OH(11R)); PC(18:3(9Z,12Z,15Z)/20:4(5Z,7E,11Z,14Z)-OH(9)); PC(18:3(9Z,12Z,15Z)/20:4(5Z,8Z,10E,14Z)-OH(12S)); PC(18:3(9Z,12Z,15Z)/20:4(5Z,8Z,11Z,13E)+=O(15)); PC(18:3(9Z,12Z,15Z)/20:4(5Z,8Z,11Z,13E)-OH(15S)); PC(18:3(9Z,12Z,15Z)/20:4(5Z,8Z,11Z,14Z)-OH(16R)); PC(18:3(9Z,12Z,15Z)/20:4(5Z,8Z,11Z,14Z)-OH(17)); PC(18:3(9Z,12Z,15Z)/20:4(5Z,8Z,11Z,14Z)-OH(18R)); PC(18:3(9Z,12Z,15Z)/20:4(5Z,8Z,11Z,14Z)-OH(19S)); PC(18:3(9Z,12Z,15Z)/20:4(5Z,8Z,11Z,14Z)-OH(20)); PC(18:3(9Z,12Z,15Z)/20:4(6E,8Z,11Z,13E)-2OH(5S,15S)); PC(18:3(9Z,12Z,15Z)/20:4(6E,8Z,11Z,14Z)+=O(5)); PC(18:3(9Z,12Z,15Z)/20:4(6E,8Z,11Z,14Z)-OH(5S)); PC(18:3(9Z,12Z,15Z)/20:4(6Z,8E,10E,14Z)-2OH(5S,12R)); PC(18:3(9Z,12Z,15Z)/20:4(7E,9E,11Z,13E)-3OH(5S,6R,15S)); PC(18:3(9Z,12Z,15Z)/20:4(8Z,11Z,14Z,17Z)-2OH(5S,6R)); PC(18:3(9Z,12Z,15Z)/20:5(5Z,8Z,10E,14Z,17Z)-OH(12)); PC(18:3(9Z,12Z,15Z)/20:5(5Z,8Z,11Z,14Z,16E)-OH(18)); PC(18:3(9Z,12Z,15Z)/20:5(5Z,8Z,11Z,14Z,16E)-OH(18R)); PC(18:3(9Z,12Z,15Z)/20:5(6E,8Z,11Z,14Z,17Z)-OH(5)); PC(18:3(9Z,12Z,15Z)/20:5(7Z,9Z,11E,13E,17Z)-3OH(5,6,15)); PC(18:3(9Z,12Z,15Z)/22:5(4Z,7Z,10Z,13Z,19Z)-O(16,17)); PC(18:3(9Z,12Z,15Z)/22:6(4Z,7Z,10Z,12E,16Z,19Z)-OH(14)); PC(18:3(9Z,12Z,15Z)/22:6(4Z,7Z,10Z,13E,15E,19Z)-OH(17)); PC(18:3(9Z,12Z,15Z)/22:6(4Z,7Z,11E,13Z,15E,19Z)-2OH(10S,17)); PC(18:3(9Z,12Z,15Z)/22:6(4Z,8Z,10Z,13Z,16Z,19Z)-OH(7)); PC(18:3(9Z,12Z,15Z)/22:6(5Z,7Z,10Z,13Z,16Z,19Z)-OH(4)); PC(18:3(9Z,12Z,15Z)/22:6(5Z,8E,10Z,13Z,15E,19Z)-2OH(7S, 17S)); PC(18:3(9Z,12Z,15Z)/5-iso PGF2VI); PC(18:3(9Z,12Z,15Z)/6 keto-PGF1alpha); PC(18:3(9Z,12Z,15Z)/LTE4); PC(18:3(9Z,12Z,15Z)/PGD1); PC(18:3(9Z,12Z,15Z)/PGD2); PC(18:3(9Z,12Z,15Z)/PGE1); PC(18:3(9Z,12Z,15Z)/PGE2); PC(18:3(9Z,12Z,15Z)/PGF1alpha); PC(18:3(9Z,12Z,15Z)/PGF2alpha); PC(18:3(9Z,12Z,15Z)/PGJ2); PC(18:3(9Z,12Z,15Z)/TXB2); PC(18:4(6Z,9Z,12Z,15Z)/18:1(12Z)-2OH(9,10)); PC(18:4(6Z,9Z,12Z,15Z)/18:1(12Z)-O(9S,10R)); PC(18:4(6Z,9Z,12Z,15Z)/18:1(9Z)-O(12,13)); PC(18:4(6Z,9Z,12Z,15Z)/18:2(10E,12Z)+=O(9)); PC(18:4(6Z,9Z,12Z,15Z)/18:2(9Z,11E)+=O(13)); PC(18:4(6Z,9Z,12Z,15Z)/18:3(10,12,15)-OH(9)); PC(18:4(6Z,9Z,12Z,15Z)/18:3(9,11,15)-OH(13)); PC(18:4(6Z,9Z,12Z,15Z)/20:3(5Z,11Z,14Z)-O(8,9)); PC(18:4(6Z,9Z,12Z,15Z)/20:3(5Z,8Z,11Z)-O(14R,15S)); PC(18:4(6Z,9Z,12Z,15Z)/20:3(5Z,8Z,14Z)-O(11S,12R)); PC(18:4(6Z,9Z,12Z,15Z)/20:3(6,8,11)-OH(5)); PC(18:4(6Z,9Z,12Z,15Z)/20:3(8Z,11Z,14Z)-2OH(5,6)); PC(18:4(6Z,9Z,12Z,15Z)/20:3(8Z,11Z,14Z)-O(5,6)); PC(18:4(6Z,9Z,12Z,15Z)/20:4(5E,8Z,12Z,14Z)-OH(11R)); PC(18:4(6Z,9Z,12Z,15Z)/20:4(5Z,7E,11Z,14Z)-OH(9)); PC(18:4(6Z,9Z,12Z,15Z)/20:4(5Z,8Z,10E,14Z)-OH(12S)); PC(18:4(6Z,9Z,12Z,15Z)/20:4(5Z,8Z,11Z,13E)+=O(15)); PC(18:4(6Z,9Z,12Z,15Z)/20:4(5Z,8Z,11Z,13E)-OH(15S)); PC(18:4(6Z,9Z,12Z,15Z)/20:4(5Z,8Z,11Z,14Z)-OH(16R)); PC(18:4(6Z,9Z,12Z,15Z)/20:4(5Z,8Z,11Z,14Z)-OH(17)); PC(18:4(6Z,9Z,12Z,15Z)/20:4(5Z,8Z,11Z,14Z)-OH(18R)); PC(18:4(6Z,9Z,12Z,15Z)/20:4(5Z,8Z,11Z,14Z)-OH(19S)); PC(18:4(6Z,9Z,12Z,15Z)/20:4(5Z,8Z,11Z,14Z)-OH(20)); PC(18:4(6Z,9Z,12Z,15Z)/20:4(6E,8Z,11Z,13E)-2OH(5S,15S)); PC(18:4(6Z,9Z,12Z,15Z)/20:4(6E,8Z,11Z,14Z)+=O(5)); PC(18:4(6Z,9Z,12Z,15Z)/20:4(6E,8Z,11Z,14Z)-OH(5S)); PC(18:4(6Z,9Z,12Z,15Z)/20:4(6Z,8E,10E,14Z)-2OH(5S,12R)); PC(18:4(6Z,9Z,12Z,15Z)/20:4(7E,9E,11Z,13E)-3OH(5S,6R,15S)); PC(18:4(6Z,9Z,12Z,15Z)/20:4(8Z,11Z,14Z,17Z)-2OH(5S,6R)); PC(18:4(6Z,9Z,12Z,15Z)/20:5(5Z,8Z,10E,14Z,17Z)-OH(12)); PC(18:4(6Z,9Z,12Z,15Z)/20:5(5Z,8Z,11Z,14Z,16E)-OH(18)); PC(18:4(6Z,9Z,12Z,15Z)/20:5(5Z,8Z,11Z,14Z,16E)-OH(18R)); PC(18:4(6Z,9Z,12Z,15Z)/20:5(6E,8Z,11Z,14Z,17Z)-OH(5)); PC(18:4(6Z,9Z,12Z,15Z)/20:5(7Z,9Z,11E,13E,17Z)-3OH(5,6,15)); PC(18:4(6Z,9Z,12Z,15Z)/22:5(4Z,7Z,10Z,13Z,19Z)-O(16,17)); PC(18:4(6Z,9Z,12Z,15Z)/22:6(4Z,7Z,10Z,12E,16Z,19Z)-OH(14)); PC(18:4(6Z,9Z,12Z,15Z)/22:6(4Z,7Z,10Z,13E,15E,19Z)-OH(17)); PC(18:4(6Z,9Z,12Z,15Z)/22:6(4Z,7Z,11E,13Z,15E,19Z)-2OH(10S,17)); PC(18:4(6Z,9Z,12Z,15Z)/22:6(4Z,8Z,10Z,13Z,16Z,19Z)-OH(7)); PC(18:4(6Z,9Z,12Z,15Z)/22:6(5Z,7Z,10Z,13Z,16Z,19Z)-OH(4)); PC(18:4(6Z,9Z,12Z,15Z)/22:6(5Z,8E,10Z,13Z,15E,19Z)-2OH(7S, 17S)); PC(18:4(6Z,9Z,12Z,15Z)/5-iso PGF2VI); PC(18:4(6Z,9Z,12Z,15Z)/6 keto-PGF1alpha); PC(18:4(6Z,9Z,12Z,15Z)/LTE4); PC(18:4(6Z,9Z,12Z,15Z)/PGD1); PC(18:4(6Z,9Z,12Z,15Z)/PGD2); PC(18:4(6Z,9Z,12Z,15Z)/PGE1); PC(18:4(6Z,9Z,12Z,15Z)/PGE2); PC(18:4(6Z,9Z,12Z,15Z)/PGF1alpha); PC(18:4(6Z,9Z,12Z,15Z)/PGF2alpha); PC(18:4(6Z,9Z,12Z,15Z)/PGJ2); PC(18:4(6Z,9Z,12Z,15Z)/TXB2); PC(20:0/18:1(12Z)-2OH(9,10)); PC(20:0/18:1(12Z)-O(9S,10R)); PC(20:0/18:1(9Z)-O(12,13)); PC(20:0/18:2(10E,12Z)+=O(9)); PC(20:0/18:2(9Z,11E)+=O(13)); PC(20:0/18:3(10,12,15)-OH(9))